One subsystem of AGORA2 Acinetobacter baumannii AB 909 02 7, a genome-scale metabolic model of Acinetobacter baumannii AB 909 02 7, version 2.01: 56 reactions and 31 genes.

1. Adenylate Kinase, EC 2.7.4.3
   AMP + ATP <-> 2 ADP  (cytosol)
   Genes: 1221270.3.2824_17.peg

2. adenylate kinase (Inorganic triphosphate), EC 2.7.4.3
   AMP + triphosphate(5-) <-> ADP + Diphosphate  (cytosol)
   Genes: B766_RS0114560

3. Adentylate Kinase (GTP), EC 2.7.4.10, 2.7.4.4
   AMP + GTP <-> ADP + GDP  (cytosol)
   Genes: 1221270.3.2824_17.peg

4. Adenylate Cyclase, EC 4.6.1.1
   ATP -> 3,5-cyclic AMP(1-) + Diphosphate  (cytosol)
   Genes: (B766_RS0115655 or B766_RS0118235) or (B766_RS0115655 or B766_RS0118235)

5. ADPribose Diphosphatase, EC 3.6.1.13
   ADPribose + Water -> AMP + 2 proton + alpha-D-Ribose 5-phosphate  (cytosol)
   Genes: B766_RS0117020 or B766_RS0107655

6. Adenylosuccinate Synthase, EC 6.3.4.4
   L-aspartate + GTP + IMP -> N6-(1,2-Dicarboxyethyl)-AMP + GDP + 2 proton + hydrogenphosphate  (cytosol)
   Genes: 1221270.3.277.peg

7. Ap4A hydrolase, EC 3.6.1.41
   P(1),P(4)-bis(5-adenosyl) tetraphosphate(4-) + Water -> 2 ADP + 2 proton  (cytosol)
   Genes: B766_RS0111270

8. 3, 5-Bisphosphate Nucleotidase, EC 3.1.3.7, 3.1.3.97
   Water + adenosine 3,5-bismonophosphate(4-) -> AMP + hydrogenphosphate  (cytosol)
   Genes: B766_RS0118185

9. Cytidylate Kinase (CMP), EC 2.7.4.14, 2.7.4.25
   ATP + CMP <-> ADP + CDP  (cytosol)
   Genes: B766_RS0118060

10. adenylate kinase (CTP)
   AMP + CTP <-> ADP + CDP  (cytosol)
   Genes: 1221270.3.2824_17.peg

11. Nucleoside-Diphosphate Kinase (ATP:CDP), EC 2.7.4.6
   ATP + CDP <-> ADP + CTP  (cytosol)
   Genes: B766_RS0104335

12. dCTP deaminase, EC 3.5.4.13
   CTP + Water + proton -> Ammonium + UTP  (cytosol)
   Genes: B766_RS0109330

13. CTP Synthase (NH3), EC 6.3.4.2
   ATP + Ammonium + UTP -> ADP + CTP + 2 proton + hydrogenphosphate  (cytosol)
   Genes: B766_RS0113255

14. Nucleoside-Diphosphate Kinase (ATP:UDP), EC 2.7.4.6
   ATP + UDP <-> ADP + UTP  (cytosol)
   Genes: 1221270.3.846_16.peg

15. Uridine triphosphate:AMP phosphotransferase, EC 2.7.4.10
   AMP + UTP <-> ADP + UDP  (cytosol)
   Genes: 1221270.3.2824_17.peg

16. Ribonucleoside-Diphosphate Reductase (CDP), EC 1.17.4.1
   CDP + Reduced thioredoxin -> dCDP + Water + Oxidized thioredoxin  (cytosol)
   Genes: B766_RS0116245 or B766_RS0116255

17. adenylate kinase (dCTP)
   AMP + dCTP <-> ADP + dCDP  (cytosol)
   Genes: 1221270.3.2824_17.peg

18. Cytidylate Kinase (dCMP), EC 2.7.4.13, 2.7.4.14, 2.7.4.25
   ATP + dCMP <-> ADP + dCDP  (cytosol)
   Genes: B766_RS0118060

19. Nucleoside-Diphosphate Kinase (ATP:dCDP), EC 2.7.4.6
   ATP + dCDP <-> ADP + dCTP  (cytosol)
   Genes: B766_RS0104335

20. dCTP deaminase, EC 3.5.4.13
   dCTP + Water + proton -> dUTP + Ammonium  (cytosol)
   Genes: B766_RS0109330

21. adenylate kinase (dUTP)
   AMP + dUTP <-> ADP + dUDP  (cytosol)
   Genes: 1221270.3.2824_17.peg

22. Nucleoside-Diphosphate Kinase (ATP:dUDP), EC 2.7.4.6
   ATP + dUDP <-> ADP + dUTP  (cytosol)
   Genes: B766_RS0104335

23. Deoxyguanylate Kinase (dGMP:ATP), EC 2.7.4.12, 2.7.4.13, 2.7.4.8
   ATP + dGMP <-> ADP + dGDP  (cytosol)
   Genes: B766_RS0108260

24. adenylate kinase (dGTP)
   AMP + dGTP <-> ADP + dGDP  (cytosol)
   Genes: 1221270.3.2824_17.peg

25. Nucleoside-Diphosphate Kinase (ATP:dGDP), EC 2.7.4.6
   ATP + dGDP <-> ADP + dGTP  (cytosol)
   Genes: B766_RS0104335

26. Deoxyuridine Phosphorylase, EC 2.4.2.1, 2.4.2.2, 2.4.2.3, 2.4.2.4
   Deoxyuridine + hydrogenphosphate <-> 2-Deoxy-D-ribose 1-phosphate + uracil  (cytosol)
   Genes: B766_RS0101790

27. hypoxanthine dehydrogenase, EC 1.17.1.4
   Water + Hypoxanthine + Nicotinamide adenine dinucleotide -> proton + Nicotinamide adenine dinucleotide - reduced + Xanthine  (cytosol)
   Genes: B766_RS0106490 or B766_RS0106495 or B766_RS0106495

28. Purine-Nucleoside Phosphorylase (Xanthosine), EC 2.4.2.-, 2.4.2.1
   hydrogenphosphate + xanthosine <-> alpha-D-Ribose 1-phosphate + Xanthine  (cytosol)
   Genes: B766_RS0101790

29. Purine-Nucleoside Phosphorylase (Adenosine), EC 2.4.2.1
   Adenosine + hydrogenphosphate <-> Adenine + alpha-D-Ribose 1-phosphate  (cytosol)
   Genes: B766_RS0101790

30. IMP Dehydrogenase, EC 1.1.1.205
   Water + IMP + Nicotinamide adenine dinucleotide -> proton + Nicotinamide adenine dinucleotide - reduced + Xanthosine 5-phosphate  (cytosol)
   Genes: 1221270.3.783_19.peg

31. GMP Synthase, EC 6.3.5.2
   ATP + L-glutamine + Water + Xanthosine 5-phosphate -> AMP + L-glutamate + GMP + 2 proton + Diphosphate  (cytosol)
   Genes: 1221270.3.166_17.peg

32. Guanylate Kinase (GMP:ATP), EC 2.7.4.8
   ATP + GMP <-> ADP + GDP  (cytosol)
   Genes: B766_RS0108260

33. guanylate kinase (GMPdATP), EC 2.7.4.8
   dATP + GMP <-> dADP + GDP  (cytosol)
   Genes: B766_RS0108260

34. adenylate kinase (dATP)
   AMP + dATP <-> ADP + dADP  (cytosol)
   Genes: 1221270.3.2824_17.peg

35. Nucleoside-Diphosphate Kinase (ATP:dADP), EC 2.7.4.6
   ATP + dADP <-> ADP + dATP  (cytosol)
   Genes: B766_RS0104335

36. ATP:AMP Phosphotransferase Ec:2.7.4.11
   ATP + dAMP(2-) <-> ADP + dADP  (cytosol)
   Genes: B766_RS0114560

37. 5-Nucleotidase (GMP), EC 3.1.3.5
   GMP + Water -> Guanosine + hydrogenphosphate  (cytosol)
   Genes: B766_RS0118915

38. 5-Nucleotidase (XMP), EC 3.1.3.5
   Water + Xanthosine 5-phosphate -> hydrogenphosphate + xanthosine  (cytosol)
   Genes: B766_RS0118915

39. Nucleoside-Diphosphate Kinase (ATP:GDP), EC 2.7.4.6
   ATP + GDP <-> ADP + GTP  (cytosol)
   Genes: B766_RS0104335

40. 5-Nucleotidase (dAMP), EC 3.1.3.5, 3.1.3.89
   dAMP(2-) + Water -> 2-deoxyadenosine + hydrogenphosphate  (cytosol)
   Genes: B766_RS0118915

41. Deoxyadenosine Deaminase, EC 3.5.4.4
   2-deoxyadenosine + Water + proton -> Deoxyinosine + Ammonium  (cytosol)
   Genes: B766_RS0100960 or B766_RS0116100

42. 5-Nucleotidase (AMP), EC 3.1.3.5
   AMP + Water -> Adenosine + hydrogenphosphate  (cytosol)
   Genes: B766_RS0118915

43. 5-Nucleotidase (dGMP), EC 3.1.3.5, 3.1.3.89
   dGMP + Water -> Deoxyguanosine + hydrogenphosphate  (cytosol)
   Genes: B766_RS0118915

44. guanosine-3,5-bis(diphosphate) 3-diphosphatase, EC 3.1.7.2
   Water + Guanosine 3,5-bis(diphosphate) -> GDP + Diphosphate  (cytosol)
   Genes: B766_RS0108270 or B766_RS0109460

45. Ribonucleoside-Diphosphate Reductase (ADP), EC 1.17.4.1
   ADP + Reduced thioredoxin -> dADP + Water + Oxidized thioredoxin  (cytosol)
   Genes: B766_RS0116245 or B766_RS0116255

46. Ribonucleoside-Diphosphate Reductase (GDP), EC 1.17.4.1
   GDP + Reduced thioredoxin -> dGDP + Water + Oxidized thioredoxin  (cytosol)
   Genes: B766_RS0116245 or B766_RS0116255

47. Ribonucleoside-Diphosphate Reductase (UDP), EC 1.17.4.1
   Reduced thioredoxin + UDP -> dUDP + Water + Oxidized thioredoxin  (cytosol)
   Genes: B766_RS0116245 or B766_RS0116255

48. Sulfate Adenylyltransferase, EC 2.7.7.4
   ATP + proton + sulfate -> 5-adenylyl sulfate(2-) + Diphosphate  (cytosol)
   Genes: 1221270.3.2801_10.peg or 1221270.3.2802_9.peg

49. Adenylyl-Sulfate Kinase, EC 2.7.1.25
   5-adenylyl sulfate(2-) + ATP -> ADP + proton + Phosphoadenosine phosphosulfate  (cytosol)
   Genes: 1221270.3.2802_9.peg

50. Thymidylate Synthase, EC 2.1.1.45
   dUMP + 5,10-Methylenetetrahydrofolate -> 7,8-Dihydrofolate + dTMP  (cytosol)
   Genes: 1221270.3.2198_20.peg

51. DTMP Kinase, EC 2.7.4.12, 2.7.4.13, 2.7.4.9
   ATP + dTMP -> ADP + dTDP  (cytosol)
   Genes: B766_RS0110375

52. adenylate kinase (dTTP)
   AMP + dTTP <-> ADP + dTDP  (cytosol)
   Genes: 1221270.3.2824_17.peg

53. Nucleoside-Diphosphate Kinase (ATP:dTDP), EC 2.7.4.6
   ATP + dTDP <-> ADP + dTTP  (cytosol)
   Genes: B766_RS0104335

54. UMP Kinase, EC 2.7.4.14, 2.7.4.22, 2.7.4.4
   ATP + UMP <-> ADP + UDP  (cytosol)

55. ITPcytidine 5-phosphotransferase, EC 2.7.4.14
   Cytidine + ITP(3-) -> CMP + proton + IDP(3-)  (cytosol)
   Genes: B766_RS0118060

56. Nucleoside-Diphosphate Kinase (ATP:IDP), EC 2.7.4.6
   ATP + IDP(3-) <-> ADP + ITP(3-)  (cytosol)
   Genes: B766_RS0104335

Genes: 1221270.3.2824_17.peg, B766_RS0114560, B766_RS0115655, B766_RS0118235, B766_RS0117020, B766_RS0107655, 1221270.3.2802_9.peg, 1221270.3.277.peg, B766_RS0111270, B766_RS0118185, B766_RS0113255, B766_RS0118060, B766_RS0100960, B766_RS0116100, B766_RS0109330, B766_RS0108260, B766_RS0110375, B766_RS0101790, 1221270.3.166_17.peg, B766_RS0106490, B766_RS0106495, 1221270.3.783_19.peg, B766_RS0104335, 1221270.3.846_16.peg, B766_RS0118915, B766_RS0108270, B766_RS0109460, B766_RS0116245, B766_RS0116255, 1221270.3.2801_10.peg, 1221270.3.2198_20.peg

Subsystem: Nucleotide interconversion